One subsystem of AGORA2 Staphylococcus aureus M0719, a genome-scale metabolic model of Staphylococcus aureus M0719, version 2.01: 124 reactions and 11 genes.

1. 2-methylpropionyl-ACPmalonyl-[acyl-carrier-protein] C-acyltransferase (decarboxylating), EC 2.3.1.41
   2-methylpropionyl-ACP,isobutyryl-ACP + H+ + Malonyl-[acyl-carrier protein] -> 4-methyl-3-oxo-pentanoyl-ACP + acyl carrier protein + CO2  (cytosol)
   Genes: U3A_RS12130 and U3A_RS12135
   MetaNetX MNXR47568

2. 4-methyl-3-oxo-pentanoyl-ACPNADP+ oxidoreductase, EC 1.1.1.100
   4-methyl-3-oxo-pentanoyl-ACP + H+ + NADPH <-> 4-methyl-3-hydroxy-pentanoyl-ACP + NADP+  (cytosol)
   Genes: U3A_RS13350
   MetaNetX MNXR27684

3. 3-methylbutanoyl-ACPmalonyl-[acyl-carrier-protein] C-acyltransferase (decarboxylating), EC 2.3.1.41
   3-methylbutanoyl-ACP,isovaleryl-ACP + H+ + Malonyl-[acyl-carrier protein] -> 5-methyl-3-oxo-hexanoyl-ACP + acyl carrier protein + CO2  (cytosol)
   Genes: U3A_RS12130 and U3A_RS12135
   MetaNetX MNXR47561

4. 5-methyl-3-oxo-hexanoyl-ACPNADP+ oxidoreductase, EC 1.1.1.100
   5-methyl-3-oxo-hexanoyl-ACP + H+ + NADPH <-> 5-methyl-3-hydroxy-hexanoyl-ACP + NADP+  (cytosol)
   Genes: U3A_RS13350
   MetaNetX MNXR27659

5. 5-methyl-3-hydroxy-hexanoyl-ACP hydro-lyase, EC 4.2.1.59
   5-methyl-3-hydroxy-hexanoyl-ACP -> 5-methyl-trans-hex-2-enoyl-ACP + H2O  (cytosol)
   MetaNetX MNXR27660

6. 5-methyl-trans-hex-2-enoyl-ACPNAD+ oxidoreductase (A-specific), EC 1.3.1.9
   5-methyl-trans-hex-2-enoyl-ACP + H+ + NADH -> 5-methyl-hexanoyl-ACP + NAD+  (cytosol)
   Genes: U3A_RS12265
   MetaNetX MNXR27713

7. 5-methyl-hexanoyl-ACPmalonyl-[acyl-carrier-protein] C-acyltransferase (decarboxylating), EC 2.3.1.41
   5-methyl-hexanoyl-ACP + H+ + Malonyl-[acyl-carrier protein] -> 7-methyl-3-oxo-octanoyl-ACP + acyl carrier protein + CO2  (cytosol)
   Genes: U3A_RS12135 and U3A_RS12130
   MetaNetX MNXR47562

8. 7-methyl-3-oxo-octanoyl-ACPNADP+ oxidoreductase, EC 1.1.1.100
   7-methyl-3-oxo-octanoyl-ACP + H+ + NADPH <-> 7-methyl-3-hydroxy-octanoyl-ACP + NADP+  (cytosol)
   Genes: U3A_RS13350
   MetaNetX MNXR27663

9. 7-methyl-3-hydroxy-octanoyl-ACP hydro-lyase, EC 4.2.1.59
   7-methyl-3-hydroxy-octanoyl-ACP -> 7-methyl-trans-oct-2-enoyl-ACP + H2O  (cytosol)
   MetaNetX MNXR27664

10. 7-methyl-trans-oct-2-enoyl-ACPNAD+ oxidoreductase (A-specific), EC 1.3.1.9
   7-methyl-trans-oct-2-enoyl-ACP + H+ + NADH -> 7-methyl-octanoyl-ACP + NAD+  (cytosol)
   Genes: U3A_RS12265
   MetaNetX MNXR27714

11. 7-methyl-octanoyl-ACPmalonyl-[acyl-carrier-protein] C-acyltransferase (decarboxylating), EC 2.3.1.41
   7-methyl-octanoyl-ACP + H+ + Malonyl-[acyl-carrier protein] -> 9-methyl-3-oxo-decanoyl-ACP + acyl carrier protein + CO2  (cytosol)
   Genes: U3A_RS12130 and U3A_RS12135
   MetaNetX MNXR47563

12. 9-methyl-3-oxo-decanoyl-ACPNADP+ oxidoreductase, EC 1.1.1.100
   9-methyl-3-oxo-decanoyl-ACP + H+ + NADPH <-> 9-methyl-3-hydroxy-decanoyl-ACP + NADP+  (cytosol)
   Genes: U3A_RS13350
   MetaNetX MNXR27667

13. 9-methyl-3-hydroxy-decanoyl-ACP hydro-lyase, EC 4.2.1.59
   9-methyl-3-hydroxy-decanoyl-ACP -> 9-methyl-trans-dec-2-enoyl-ACP + H2O  (cytosol)
   MetaNetX MNXR27668

14. 9-methyl-trans-dec-2-enoyl-ACPNAD+ oxidoreductase (A-specific), EC 1.3.1.9
   9-methyl-trans-dec-2-enoyl-ACP + H+ + NADH -> 9-methyl-decanoyl-ACP + NAD+  (cytosol)
   Genes: U3A_RS12265
   MetaNetX MNXR27715

15. 9-methyl-decanoyl-ACPmalonyl-[acyl-carrier-protein] C-acyltransferase (decarboxylating), EC 2.3.1.41
   9-methyl-decanoyl-ACP + H+ + Malonyl-[acyl-carrier protein] -> 11-methyl-3-oxo-dodecanoyl-ACP + acyl carrier protein + CO2  (cytosol)
   Genes: U3A_RS12135 and U3A_RS12130
   MetaNetX MNXR47564

16. 11-methyl-3-oxo-dodecanoyl-ACPNADP+ oxidoreductase, EC 1.1.1.100
   11-methyl-3-oxo-dodecanoyl-ACP + H+ + NADPH <-> 11-methyl-3-hydroxy-dodecanoyl-ACP + NADP+  (cytosol)
   Genes: U3A_RS13350
   MetaNetX MNXR27671

17. 11-methyl-3-hydroxy-dodecanoyl-ACP hydro-lyase, EC 4.2.1.59
   11-methyl-3-hydroxy-dodecanoyl-ACP -> 11-methyl-trans-dodec-2-enoyl-ACP + H2O  (cytosol)
   MetaNetX MNXR27672

18. 11-methyl-trans-dodec-2-enoyl-ACPNAD+ oxidoreductase (A-specific), EC 1.3.1.9
   11-methyl-trans-dodec-2-enoyl-ACP + H+ + NADH -> 11-methyl-dodecanoyl-ACP + NAD+  (cytosol)
   Genes: U3A_RS12265
   MetaNetX MNXR27716

19. 11-methyl-dodecanoyl-ACPmalonyl-[acyl-carrier-protein] C-acyltransferase (decarboxylating), EC 2.3.1.41
   11-methyl-dodecanoyl-ACP + H+ + Malonyl-[acyl-carrier protein] -> 13-methyl-3-oxo-tetra-decanoyl-ACP + acyl carrier protein + CO2  (cytosol)
   Genes: U3A_RS12135 and U3A_RS12130
   MetaNetX MNXR47565

20. 13-methyl-3-oxo-tetra-decanoyl-ACPNADP+ oxidoreductase, EC 1.1.1.100
   13-methyl-3-oxo-tetra-decanoyl-ACP + H+ + NADPH <-> 13-methyl-3-hydroxy-tetra-decanoyl-ACP + NADP+  (cytosol)
   Genes: U3A_RS13350
   MetaNetX MNXR27675

21. 13-methyl-3-hydroxy-tetra-decanoyl-ACP hydro-lyase, EC 4.2.1.59
   13-methyl-3-hydroxy-tetra-decanoyl-ACP -> 13-methyl-trans-tetra-dec-2-enoyl-ACP + H2O  (cytosol)
   MetaNetX MNXR27676

22. 13-methyl-trans-tetra-dec-2-enoyl-ACPNAD+ oxidoreductase (A-specific), EC 1.3.1.9
   13-methyl-trans-tetra-dec-2-enoyl-ACP + H+ + NADH -> 13-methyl-tetra-decanoyl-ACP + NAD+  (cytosol)
   Genes: U3A_RS12265
   MetaNetX MNXR27717

23. 13-methyl-tetra-decanoyl-ACPmalonyl-[acyl-carrier-protein] C-acyltransferase (decarboxylating), EC 2.3.1.41
   13-methyl-tetra-decanoyl-ACP + H+ + Malonyl-[acyl-carrier protein] -> 15-methyl-3-oxo-hexa-decanoyl-ACP + acyl carrier protein + CO2  (cytosol)
   Genes: U3A_RS12130 and U3A_RS12135
   MetaNetX MNXR47566

24. 15-methyl-3-oxo-hexa-decanoyl-ACPNADP+ oxidoreductase, EC 1.1.1.100
   15-methyl-3-oxo-hexa-decanoyl-ACP + H+ + NADPH <-> 15-methyl-3-hydroxy-hexa-decanoyl-ACP + NADP+  (cytosol)
   Genes: U3A_RS13350
   MetaNetX MNXR27679

25. 15-methyl-3-hydroxy-hexa-decanoyl-ACP hydro-lyase, EC 4.2.1.59
   15-methyl-3-hydroxy-hexa-decanoyl-ACP -> 15-methyl-trans-hexa-dec-2-enoyl-ACP + H2O  (cytosol)
   MetaNetX MNXR27680

26. 15-methyl-trans-hexa-dec-2-enoyl-ACPNAD+ oxidoreductase (A-specific), EC 1.3.1.9
   15-methyl-trans-hexa-dec-2-enoyl-ACP + H+ + NADH -> 15-methyl-hexa-decanoyl-ACP + NAD+  (cytosol)
   Genes: U3A_RS12265
   MetaNetX MNXR27718

27. 4-methyl-3-oxo-hexanoyl-ACPmalonyl-[acyl-carrier-protein] C-acyltransferase (decarboxylating), EC 2.3.1.41
   2-methylbutanoyl-ACP,2-methylbutyryl-ACP + H+ + Malonyl-[acyl-carrier protein] -> 4-methyl-3-oxo-hexanoyl-ACP + acyl carrier protein + CO2  (cytosol)
   Genes: U3A_RS12130 and U3A_RS12135
   MetaNetX MNXR47554

28. 4-methyl-3-oxo-hexanoyl-ACPNADP+ oxidoreductase, EC 1.1.1.100
   4-methyl-3-oxo-hexanoyl-ACP + H+ + NADPH <-> 4-methyl-3-hydroxy-hexanoyl-ACP + NADP+  (cytosol)
   Genes: U3A_RS13350
   MetaNetX MNXR27634

29. 4-methyl-3-hydroxy-hexanoyl-ACP hydro-lyase, EC 4.2.1.59
   4-methyl-3-hydroxy-hexanoyl-ACP -> 4-methyl-trans-hex-2-enoyl-ACP + H2O  (cytosol)
   MetaNetX MNXR27635

30. 4-methyl-trans-hex-2-enoyl-ACPNAD+ oxidoreductase (A-specific), EC 1.3.1.9
   4-methyl-trans-hex-2-enoyl-ACP + H+ + NADH -> 4-methyl-hexanoyl-ACP + NAD+  (cytosol)
   Genes: U3A_RS12265
   MetaNetX MNXR27707

31. 4-methyl-hexanoyl-ACPmalonyl-[acyl-carrier-protein] C-acyltransferase (decarboxylating), EC 2.3.1.41
   4-methyl-hexanoyl-ACP + H+ + Malonyl-[acyl-carrier protein] -> 6-methyl-3-oxo-octanoyl-ACP + acyl carrier protein + CO2  (cytosol)
   Genes: U3A_RS12135 and U3A_RS12130
   MetaNetX MNXR47555

32. 6-methyl-3-oxo-octanoyl-ACPNADP+ oxidoreductase, EC 1.1.1.100
   6-methyl-3-oxo-octanoyl-ACP + H+ + NADPH <-> 6-methyl-3-hydroxy-octanoyl-ACP + NADP+  (cytosol)
   Genes: U3A_RS13350
   MetaNetX MNXR27638

33. 6-methyl-3-hydroxy-octanoyl-ACP hydro-lyase, EC 4.2.1.59
   6-methyl-3-hydroxy-octanoyl-ACP -> 6-methyl-trans-oct-2-enoyl-ACP + H2O  (cytosol)
   MetaNetX MNXR27639

34. 6-methyl-trans-oct-2-enoyl-ACPNAD+ oxidoreductase (A-specific), EC 1.3.1.9
   6-methyl-trans-oct-2-enoyl-ACP + H+ + NADH -> 6-methyl-octanoyl-ACP + NAD+  (cytosol)
   Genes: U3A_RS12265
   MetaNetX MNXR27708

35. 6-methyl-octanoyl-ACPmalonyl-[acyl-carrier-protein] C-acyltransferase (decarboxylating), EC 2.3.1.41
   6-methyl-octanoyl-ACP + H+ + Malonyl-[acyl-carrier protein] -> 8-methyl-3-oxo-decanoyl-ACP + acyl carrier protein + CO2  (cytosol)
   Genes: U3A_RS12130 and U3A_RS12135
   MetaNetX MNXR47556

36. 8-methyl-3-oxo-decanoyl-ACPNADP+ oxidoreductase, EC 1.1.1.100
   8-methyl-3-oxo-decanoyl-ACP + H+ + NADPH <-> 8-methyl-3-hydroxy-decanoyl-ACP + NADP+  (cytosol)
   Genes: U3A_RS13350
   MetaNetX MNXR27642

37. 8-methyl-3-hydroxy-decanoyl-ACP hydro-lyase, EC 4.2.1.59
   8-methyl-3-hydroxy-decanoyl-ACP -> 8-methyl-trans-dec-2-enoyl-ACP + H2O  (cytosol)
   MetaNetX MNXR27643

38. 8-methyl-trans-dec-2-enoyl-ACPNAD+ oxidoreductase (A-specific), EC 1.3.1.9
   8-methyl-trans-dec-2-enoyl-ACP + H+ + NADH -> 8-methyl-decanoyl-ACP + NAD+  (cytosol)
   Genes: U3A_RS12265
   MetaNetX MNXR27709

39. 8-methyl-decanoyl-ACPmalonyl-[acyl-carrier-protein] C-acyltransferase (decarboxylating), EC 2.3.1.41
   8-methyl-decanoyl-ACP + H+ + Malonyl-[acyl-carrier protein] -> 10-methyl-3-oxo-dodecanoyl-ACP + acyl carrier protein + CO2  (cytosol)
   Genes: U3A_RS12130 and U3A_RS12135
   MetaNetX MNXR47557

40. 10-methyl-3-oxo-dodecanoyl-ACPNADP+ oxidoreductase, EC 1.1.1.100
   10-methyl-3-oxo-dodecanoyl-ACP + H+ + NADPH <-> 10-methyl-3-hydroxy-dodecanoyl-ACP + NADP+  (cytosol)
   Genes: U3A_RS13350
   MetaNetX MNXR27646

41. 10-methyl-3-hydroxy-dodecanoyl-ACP hydro-lyase, EC 4.2.1.59
   10-methyl-3-hydroxy-dodecanoyl-ACP -> 10-methyl-trans-dodec-2-enoyl-ACP + H2O  (cytosol)
   MetaNetX MNXR27647

42. 10-methyl-trans-dodec-2-enoyl-ACPNAD+ oxidoreductase (A-specific), EC 1.3.1.9
   10-methyl-trans-dodec-2-enoyl-ACP + H+ + NADH -> 10-methyl-dodecanoyl-ACP + NAD+  (cytosol)
   Genes: U3A_RS12265
   MetaNetX MNXR27710

43. 10-methyl-dodecanoyl-ACPmalonyl-[acyl-carrier-protein] C-acyltransferase (decarboxylating), EC 2.3.1.41
   10-methyl-dodecanoyl-ACP + H+ + Malonyl-[acyl-carrier protein] -> 12-methyl-3-oxo-tetra-decanoyl-ACP + acyl carrier protein + CO2  (cytosol)
   Genes: U3A_RS12135 and U3A_RS12130
   MetaNetX MNXR47558

44. 12-methyl-3-oxo-tetra-decanoyl-ACPNADP+ oxidoreductase, EC 1.1.1.100
   12-methyl-3-oxo-tetra-decanoyl-ACP + H+ + NADPH <-> 12-methyl-3-hydroxy-tetra-decanoyl-ACP + NADP+  (cytosol)
   Genes: U3A_RS13350
   MetaNetX MNXR27650

45. 12-methyl-3-hydroxy-tetra-decanoyl-ACP hydro-lyase, EC 4.2.1.59
   12-methyl-3-hydroxy-tetra-decanoyl-ACP -> 12-methyl-trans-tetra-dec-2-enoyl-ACP + H2O  (cytosol)
   MetaNetX MNXR27651

46. 12-methyl-trans-tetra-dec-2-enoyl-ACPNAD+ oxidoreductase (A-specific), EC 1.3.1.9
   12-methyl-trans-tetra-dec-2-enoyl-ACP + H+ + NADH -> 12-methyl-tetra-decanoyl-ACP + NAD+  (cytosol)
   Genes: U3A_RS12265
   MetaNetX MNXR27711

47. 12-methyl-tetra-decanoyl-ACPmalonyl-[acyl-carrier-protein] C-acyltransferase (decarboxylating), EC 2.3.1.41
   12-methyl-tetra-decanoyl-ACP + H+ + Malonyl-[acyl-carrier protein] -> 14-methyl-3-oxo-hexa-decanoyl-ACP + acyl carrier protein + CO2  (cytosol)
   Genes: U3A_RS12130 and U3A_RS12135
   MetaNetX MNXR47559

48. 14-methyl-3-oxo-hexa-decanoyl-ACPNADP+ oxidoreductase, EC 1.1.1.100
   14-methyl-3-oxo-hexa-decanoyl-ACP + H+ + NADPH <-> 14-methyl-3-hydroxy-hexa-decanoyl-ACP + NADP+  (cytosol)
   Genes: U3A_RS13350
   MetaNetX MNXR27654

49. 14-methyl-3-hydroxy-hexa-decanoyl-ACP hydro-lyase, EC 4.2.1.59
   14-methyl-3-hydroxy-hexa-decanoyl-ACP -> 14-methyl-trans-hexa-dec-2-enoyl-ACP + H2O  (cytosol)
   MetaNetX MNXR27655

50. 14-methyl-trans-hexa-dec-2-enoyl-ACPNAD+ oxidoreductase (A-specific), EC 1.3.1.9
   14-methyl-trans-hexa-dec-2-enoyl-ACP + H+ + NADH -> 14-methyl-hexa-decanoyl-ACP + NAD+  (cytosol)
   Genes: U3A_RS12265
   MetaNetX MNXR27712

51. acyl-CoA dehydrogenase (octanoyl-CoA), reversed, EC 1.3.8.7, 1.3.8.8
   H+ + NADH + trans-Oct-2-enoyl-CoA -> NAD+ + Octanoyl-CoA (n-C8:0CoA)  (cytosol)
   Genes: U3A_RS08185 or U3A_RS05300
   MetaNetX MNXR415

52. acyl-CoA dehydrogenase (decanoyl-CoA), reversed, EC 1.3.8.7, 1.3.8.8
   trans-Dec-2-enoyl-CoA + H+ + NADH -> Decanoyl-CoA (n-C10:0CoA) + NAD+  (cytosol)
   Genes: U3A_RS08185 or U3A_RS05300
   MetaNetX MNXR417

53. acyl-CoA dehydrogenase (dodecanoyl-CoA), reversed, EC 1.3.8.7, 1.3.8.8
   trans-Dodec-2-enoyl-CoA + H+ + NADH -> Dodecanoyl-CoA (n-C12:0CoA) + NAD+  (cytosol)
   Genes: U3A_RS08185 or U3A_RS05300
   MetaNetX MNXR419

54. acyl-CoA dehydrogenase (tetradecanoyl-CoA), reversed, EC 1.3.8.7, 1.3.8.8
   H+ + NADH + trans-Tetradec-2-enoyl-CoA -> NAD+ + Tetradecanoyl-CoA (n-C14:0CoA)  (cytosol)
   Genes: U3A_RS08185 or U3A_RS05300
   MetaNetX MNXR421

55. acyl-CoA dehydrogenase (hexadecanoyl-CoA), irreversible, EC 1.3.8.7, 1.3.8.8
   H+ + trans-Hexadec-2-enoyl-CoA + NADH -> NAD+ + Palmitoyl-CoA (n-C16:0CoA)  (cytosol)
   Genes: U3A_RS05300 or U3A_RS08185
   MetaNetX MNXR423

56. 10-methyl-trans-undec-2-enoyl-ACPNAD+ oxidoreductase (A-specific), EC 1.3.1.9
   10-methyl-trans-undec-2-enoyl-ACP + H+ + NADH -> 10-methyl-undecanoyl-ACP + NAD+  (cytosol)
   Genes: U3A_RS12265
   MetaNetX MNXR27722

57. 10-methyl-undecanoyl-ACPmalonyl-[acyl-carrier-protein] C-acyltransferase (decarboxylating), EC 2.3.1.41
   10-methyl-undecanoyl-ACP + H+ + Malonyl-[acyl-carrier protein] -> 12-methyl-3-oxo-tridecanoyl-ACP + acyl carrier protein + CO2  (cytosol)
   Genes: U3A_RS12130 and U3A_RS12135
   MetaNetX MNXR47572

58. 12-methyl-3-oxo-tridecanoyl-ACPNADP+ oxidoreductase, EC 1.1.1.100
   12-methyl-3-oxo-tridecanoyl-ACP + H+ + NADPH <-> 12-methyl-3-hydroxy-tridecanoyl-ACP + NADP+  (cytosol)
   Genes: U3A_RS13350
   MetaNetX MNXR27700

59. 12-methyl-trans-tridec-2-enoyl-ACPNAD+ oxidoreductase (A-specific), EC 1.3.1.9
   12-methyl-trans-tridec-2-enoyl-ACP + H+ + NADH -> 12-methyl-tridecanoyl-ACP + NAD+  (cytosol)
   Genes: U3A_RS12265
   MetaNetX MNXR27723

60. 12-methyl-tridecanoyl-ACPmalonyl-[acyl-carrier-protein] C-acyltransferase (decarboxylating), EC 2.3.1.41
   12-methyl-tridecanoyl-ACP + H+ + Malonyl-[acyl-carrier protein] -> 14-methyl-3-oxo-pentadecanoyl-ACP + acyl carrier protein + CO2  (cytosol)
   Genes: U3A_RS12135 and U3A_RS12130
   MetaNetX MNXR47573

61. 14-methyl-3-oxo-pentadecanoyl-ACPNADP+ oxidoreductase, EC 1.1.1.100
   14-methyl-3-oxo-pentadecanoyl-ACP + H+ + NADPH <-> 14-methyl-3-hydroxy-pentadecanoyl-ACP + NADP+  (cytosol)
   Genes: U3A_RS13350
   MetaNetX MNXR27704

62. 14-methyl-trans-pentadec-2-enoyl-ACPNAD+ oxidoreductase (A-specific), EC 1.3.1.9
   14-methyl-trans-pentadec-2-enoyl-ACP + H+ + NADH -> 14-methyl-pentadecanoyl-ACP + NAD+  (cytosol)
   Genes: U3A_RS12265
   MetaNetX MNXR27724

63. 4-methyl-trans-pent-2-enoyl-ACPNAD+ oxidoreductase (A-specific), EC 1.3.1.9
   4-methyl-trans-pent-2-enoyl-ACP + H+ + NADH -> 4-methyl-pentanoyl-ACP + NAD+  (cytosol)
   Genes: U3A_RS12265
   MetaNetX MNXR27719

64. 4-methyl-pentanoyl-ACPmalonyl-[acyl-carrier-protein] C-acyltransferase (decarboxylating), EC 2.3.1.41
   4-methyl-pentanoyl-ACP + H+ + Malonyl-[acyl-carrier protein] -> 6-methyl-3-oxo-heptanoyl-ACP + acyl carrier protein + CO2  (cytosol)
   Genes: U3A_RS12135 and U3A_RS12130
   MetaNetX MNXR47569

65. 6-methyl-3-oxo-heptanoyl-ACPNADP+ oxidoreductase, EC 1.1.1.100
   6-methyl-3-oxo-heptanoyl-ACP + H+ + NADPH <-> 6-methyl-3-hydroxy-heptanoyl-ACP + NADP+  (cytosol)
   Genes: U3A_RS13350
   MetaNetX MNXR27688

66. 6-methyl-trans-hept-2-enoyl-ACPNAD+ oxidoreductase (A-specific), EC 1.3.1.9
   6-methyl-trans-hept-2-enoyl-ACP + H+ + NADH -> 6-methyl-heptanoyl-ACP + NAD+  (cytosol)
   Genes: U3A_RS12265
   MetaNetX MNXR27720

67. 6-methyl-heptanoyl-ACPmalonyl-[acyl-carrier-protein] C-acyltransferase (decarboxylating), EC 2.3.1.41
   6-methyl-heptanoyl-ACP + H+ + Malonyl-[acyl-carrier protein] -> 8-methyl-3-oxo-nonanoyl-ACP + acyl carrier protein + CO2  (cytosol)
   Genes: U3A_RS12135 and U3A_RS12130
   MetaNetX MNXR47570

68. 8-methyl-3-oxo-nonanoyl-ACPNADP+ oxidoreductase, EC 1.1.1.100
   8-methyl-3-oxo-nonanoyl-ACP + H+ + NADPH <-> 8-methyl-3-hydroxy-nonanoyl-ACP + NADP+  (cytosol)
   Genes: U3A_RS13350
   MetaNetX MNXR27692

69. 8-methyl-trans-non-2-enoyl-ACPNAD+ oxidoreductase (A-specific), EC 1.3.1.9
   8-methyl-trans-non-2-enoyl-ACP + H+ + NADH -> 8-methyl-nonanoyl-ACP + NAD+  (cytosol)
   Genes: U3A_RS12265
   MetaNetX MNXR27721

70. 8-methyl-nonanoyl-ACPmalonyl-[acyl-carrier-protein] C-acyltransferase (decarboxylating), EC 2.3.1.41
   8-methyl-nonanoyl-ACP + H+ + Malonyl-[acyl-carrier protein] -> 10-methyl-3-oxo-undecanoyl-ACP + acyl carrier protein + CO2  (cytosol)
   Genes: U3A_RS12130 and U3A_RS12135
   MetaNetX MNXR47571

71. 10-methyl-3-oxo-undecanoyl-ACPNADP+ oxidoreductase, EC 1.1.1.100
   10-methyl-3-oxo-undecanoyl-ACP + H+ + NADPH <-> 10-methyl-3-hydroxy-undecanoyl-ACP + NADP+  (cytosol)
   Genes: U3A_RS13350
   MetaNetX MNXR27696

72. 2-Methylprop-2-enoyl-CoA (2-Methylbut-2-enoyl-CoA), EC 4.2.1.17
   2-methylcrotonoyl-CoA(4-) + H2O <-> (2S,3S)-3-hydroxy-2-methylbutanoyl-CoA(4-)  (cytosol)
   Genes: U3A_RS08465
   MetaNetX MNXR1873

73. 3-hydroxyacyl-CoA dehydrogenase (2-Methylacetoacetyl-CoA), EC 1.1.1.35
   (2S,3S)-3-hydroxy-2-methylbutanoyl-CoA(4-) + NAD+ <-> 2-methylacetoacetyl-CoA(4-) + H+ + NADH  (cytosol)
   Genes: U3A_RS08465 and (U3A_RS05605 or U3A_RS08465)
   MetaNetX MNXR2909

74. Fatty-Acid- Coenzyme A Ligase (Tetradecanoate), EC 6.2.1.3
   ATP + CoA + tetradecanoate (n-C14:0) -> AMP + Diphosphate + Tetradecanoyl-CoA (n-C14:0CoA)  (cytosol)
   Genes: U3A_RS10215 or U3A_RS08205 or U3A_RS08475

75. C160 Fatty Acid Activation, EC 6.2.1.3
   ATP + CoA + Hexadecanoate (n-C16:0) -> AMP + Palmitoyl-CoA (n-C16:0CoA) + Diphosphate  (cytosol)
   Genes: U3A_RS08205 or U3A_RS08475 or U3A_RS10215

76. Fatty-Acid- Coenzyme A Ligase (Hexadecenoate)
   ATP + CoA + Hexadecenoate (n-C16:1) <-> AMP + Hexadecenoyl-CoA (n-C16:1CoA) + Diphosphate  (cytosol)
   Genes: U3A_RS10215 or U3A_RS08205 or U3A_RS08475
   MetaNetX MNXR99156

77. C180 Fatty Acid Activation, EC 6.2.1.3
   ATP + CoA + octadecanoate (n-C18:0) -> AMP + Diphosphate + Stearoyl-CoA (n-C18:0CoA)  (cytosol)
   Genes: U3A_RS08475 or U3A_RS08205 or U3A_RS10215

78. C181 Fatty Acid Activation, EC 6.2.1.3
   ATP + CoA + octadecenoate (n-C18:1) -> AMP + Octadecenoyl-CoA (n-C18:1CoA) + Diphosphate  (cytosol)
   Genes: U3A_RS08205 or U3A_RS08475 or U3A_RS10215

79. fatty-acid--CoA ligase (ANTEISO15), EC 6.2.1.3
   ATP + CoA + Fatty acid (Anteiso-C15:0) <-> fa4coa,Anteiso-C15:0 CoA Anteisopentadecanoyl-CoA + AMP + Diphosphate  (cytosol)
   Genes: U3A_RS10215 or U3A_RS08205 or U3A_RS08475
   MetaNetX MNXR27602

80. fatty-acid--CoA ligase (ANTEISO17), EC 6.2.1.3
   ATP + CoA + Fatty acid (Anteiso-C17:0) <-> fa12coa,Anteiso-C17:0 CoA Anteisoheptadecanoyl-CoA + AMP + Diphosphate  (cytosol)
   Genes: U3A_RS08205 or U3A_RS08475 or U3A_RS10215
   MetaNetX MNXR27605

81. fatty-acid--CoA ligase (ISO14), EC 6.2.1.3
   ATP + CoA + Fatty acid (Iso-C14:0) <-> AMP + fa1coa,Iso-C14:0 CoA Isotetradecanoyl-CoA + Diphosphate  (cytosol)
   Genes: U3A_RS08205 or U3A_RS08475 or U3A_RS10215
   MetaNetX MNXR27601

82. fatty-acid--CoA ligase (ISO15), EC 6.2.1.3
   ATP + CoA + Fatty acid (Iso-C15:0) <-> AMP + fa3coa,Iso-C15:0 CoA Isopentadecanoyl-CoA + Diphosphate  (cytosol)
   Genes: U3A_RS08205 or U3A_RS08475 or U3A_RS10215
   MetaNetX MNXR27603

83. fatty-acid--CoA ligase (ISO16), EC 6.2.1.3
   ATP + CoA + Fatty acid (iso-C16:0) <-> AMP + fa6coa,Iso-C16:0 CoA Isohexadecanoyl-CoA + Diphosphate  (cytosol)
   Genes: U3A_RS10215 or U3A_RS08205 or U3A_RS08475
   MetaNetX MNXR27604

84. fatty-acid--CoA ligase (ISO17), EC 6.2.1.3
   ATP + CoA + Fatty acid (Iso-C17:0) <-> AMP + fa11coa, Iso-C17:0 CoA Isoheptadecanoyl-CoA + Diphosphate  (cytosol)
   Genes: U3A_RS08475 or U3A_RS08205 or U3A_RS10215
   MetaNetX MNXR27606

85. 3-hydroxyacyl-CoA dehydrogenase (acetoacetyl-CoA), EC 1.1.1.35
   Acetoacetyl-CoA + H+ + NADH <-> (S)-3-hydroxybutanoyl-CoA(4-) + NAD+  (cytosol)
   Genes: U3A_RS08465 and (U3A_RS05605 or U3A_RS08465)
   MetaNetX MNXR2899

86. 3-hydroxyacyl-CoA dehydrogenase (3-oxohexanoyl-CoA), EC 1.1.1.35
   3-Oxohexanoyl-CoA + H+ + NADH <-> (S)-3-Hydroxyhexanoyl-CoA + NAD+  (cytosol)
   Genes: (U3A_RS08465 or U3A_RS05605) and U3A_RS08465
   MetaNetX MNXR2901

87. 3-hydroxyacyl-CoA dehydrogenase (3-oxooctanoyl-CoA), EC 1.1.1.35
   3-Oxooctanoyl-CoA + H+ + NADH <-> (S)-3-Hydroxyoctanoyl-CoA + NAD+  (cytosol)
   Genes: U3A_RS08465 and (U3A_RS05605 or U3A_RS08465)
   MetaNetX MNXR2902

88. 3-hydroxyacyl-CoA dehydrogenase (3-oxodecanoyl-CoA), EC 1.1.1.35
   3-Oxodecanoyl-CoA + H+ + NADH <-> (S)-3-Hydroxydecanoyl-CoA + NAD+  (cytosol)
   Genes: U3A_RS08465 and (U3A_RS05605 or U3A_RS08465)
   MetaNetX MNXR2903

89. 3-hydroxyacyl-CoA dehydrogenase (3-oxododecanoyl-CoA), EC 1.1.1.35
   3-Oxododecanoyl-CoA + H+ + NADH <-> (S)-3-Hydroxydodecanoyl-CoA + NAD+  (cytosol)
   Genes: (U3A_RS05605 or U3A_RS08465) and U3A_RS08465
   MetaNetX MNXR2904

90. 3-hydroxyacyl-CoA dehydrogenase (3-oxotetradecanoyl-CoA), EC 1.1.1.35
   3-Oxotetradecanoyl-CoA + H+ + NADH <-> (S)-3-Hydroxytetradecanoyl-CoA + NAD+  (cytosol)
   Genes: U3A_RS08465 and (U3A_RS08465 or U3A_RS05605)
   MetaNetX MNXR2905

91. 3-hydroxyacyl-CoA dehydrogenase (3-oxohexadecanoyl-CoA), EC 1.1.1.35
   3-oxopalmitoyl-CoA(4-) + H+ + NADH <-> (S)-3-Hydroxyhexadecanoyl-CoA + NAD+  (cytosol)
   Genes: U3A_RS08465 and (U3A_RS08465 or U3A_RS05605)
   MetaNetX MNXR2906

92. 3-hydroxyadipyl-CoA dehydrogenase (NADH), EC 1.1.1.35
   (3S)-3-Hydroxyadipyl-CoA + NAD+ -> H+ + NADH + 3-Oxoadipyl-CoA  (cytosol)
   Genes: (U3A_RS05605 or U3A_RS08465) and U3A_RS08465
   MetaNetX MNXR60328

93. beta-ketoacyl-ACP synthase, EC 2.3.1.41
   Acetyl-ACP + H+ + Malonyl-[acyl-carrier protein] -> acyl carrier protein + Acetoacetyl-ACP + CO2  (cytosol)
   Genes: U3A_RS12130 and U3A_RS12135
   MetaNetX MNXR83172

94. 3-oxoacyl-[acyl-carrier-protein] reductase (n-C4:0), EC 1.1.1.100
   Acetoacetyl-ACP + H+ + NADPH <-> (3R)-3-Hydroxyacyl-[acyl-carrier protein] + NADP+  (cytosol)
   Genes: U3A_RS13350
   MetaNetX MNXR74285

95. 3-hydroxyacyl-[acyl-carrier-protein] dehydratase (n-C4:0), EC 4.2.1.59
   (3R)-3-Hydroxyacyl-[acyl-carrier protein] -> But-2-enoyl-[acyl-carrier protein] + H2O  (cytosol)
   MetaNetX MNXR71008

96. enoyl-[acyl-carrier-protein] reductase (NADH) (n-C4:0), EC 1.3.1.9
   But-2-enoyl-[acyl-carrier protein] + H+ + NADH -> Butyryl-ACP (n-C4:0ACP) + NAD+  (cytosol)
   Genes: U3A_RS12265

97. 3-oxoacyl-[acyl-carrier-protein] synthase (n-C6:0), EC 2.3.1.41
   Butyryl-ACP (n-C4:0ACP) + H+ + Malonyl-[acyl-carrier protein] -> 3-Oxohexanoyl-[acyl-carrier protein] + acyl carrier protein + CO2  (cytosol)
   Genes: U3A_RS12130 and U3A_RS12135
   MetaNetX MNXR81385

98. 3-oxoacyl-[acyl-carrier-protein] reductase (n-C6:0), EC 1.1.1.100
   3-Oxohexanoyl-[acyl-carrier protein] + H+ + NADPH <-> (R)-3-Hydroxyhexanoyl-[acyl-carrier protein] + NADP+  (cytosol)
   Genes: U3A_RS13350
   MetaNetX MNXR68190

99. 3-hydroxyacyl-[acyl-carrier-protein] dehydratase (n-C6:0), EC 4.2.1.59
   (R)-3-Hydroxyhexanoyl-[acyl-carrier protein] -> H2O + trans-Hex-2-enoyl-[acyl-carrier protein]  (cytosol)
   MetaNetX MNXR68177

100. enoyl-[acyl-carrier-protein] reductase (NADH) (n-C6:0), EC 1.3.1.9
   H+ + NADH + trans-Hex-2-enoyl-[acyl-carrier protein] -> Hexanoyl-ACP (n-C6:0ACP) + NAD+  (cytosol)
   Genes: U3A_RS12265
   MetaNetX MNXR68780

101. 3-oxoacyl-[acyl-carrier-protein] synthase (n-C8:0), EC 2.3.1.41
   H+ + Hexanoyl-ACP (n-C6:0ACP) + Malonyl-[acyl-carrier protein] -> 3-Oxooctanoyl-[acyl-carrier protein] + acyl carrier protein + CO2  (cytosol)
   Genes: U3A_RS12135 and U3A_RS12130
   MetaNetX MNXR81386

102. 3-oxoacyl-[acyl-carrier-protein] reductase (n-C8:0), EC 1.1.1.100
   3-Oxooctanoyl-[acyl-carrier protein] + H+ + NADPH <-> (R)-3-Hydroxyoctanoyl-[acyl-carrier protein] + NADP+  (cytosol)
   Genes: U3A_RS13350
   MetaNetX MNXR68191

103. 3-hydroxyacyl-[acyl-carrier-protein] dehydratase (n-C8:0), EC 4.2.1.59
   (R)-3-Hydroxyoctanoyl-[acyl-carrier protein] -> H2O + trans-Oct-2-enoyl-[acyl-carrier protein]  (cytosol)
   MetaNetX MNXR68178

104. enoyl-[acyl-carrier-protein] reductase (NADH) (n-C8:0), EC 1.3.1.9
   H+ + NADH + trans-Oct-2-enoyl-[acyl-carrier protein] -> NAD+ + Octanoyl-ACP (n-C8:0ACP)  (cytosol)
   Genes: U3A_RS12265
   MetaNetX MNXR68782

105. 3-oxoacyl-[acyl-carrier-protein] synthase (n-C10:0), EC 2.3.1.41
   H+ + Malonyl-[acyl-carrier protein] + Octanoyl-ACP (n-C8:0ACP) -> 3-Oxodecanoyl-[acyl-carrier protein] + acyl carrier protein + CO2  (cytosol)
   Genes: U3A_RS12135 and U3A_RS12130
   MetaNetX MNXR81380

106. 3-oxoacyl-[acyl-carrier-protein] reductase (n-C10:0), EC 1.1.1.100
   3-Oxodecanoyl-[acyl-carrier protein] + H+ + NADPH <-> (R)-3-Hydroxydecanoyl-[acyl-carrier protein] + NADP+  (cytosol)
   Genes: U3A_RS13350
   MetaNetX MNXR68183

107. 3-hydroxyacyl-[acyl-carrier-protein] dehydratase (n-C10:0), EC 4.2.1.59
   (R)-3-Hydroxydecanoyl-[acyl-carrier protein] -> H2O + trans-Dec-2-enoyl-[acyl-carrier protein]  (cytosol)
   MetaNetX MNXR68167

108. enoyl-[acyl-carrier-protein] reductase (NADH) (n-C10:0), EC 1.3.1.9
   H+ + NADH + trans-Dec-2-enoyl-[acyl-carrier protein] -> Decanoyl-ACP (n-C10:0ACP) + NAD+  (cytosol)
   Genes: U3A_RS12265
   MetaNetX MNXR68768

109. 3-oxoacyl-[acyl-carrier-protein] synthase (n-C12:0), EC 2.3.1.41
   Decanoyl-ACP (n-C10:0ACP) + H+ + Malonyl-[acyl-carrier protein] -> 3-Oxododecanoyl-[acyl-carrier protein] + acyl carrier protein + CO2  (cytosol)
   Genes: U3A_RS12135 and U3A_RS12130
   MetaNetX MNXR81381

110. 3-oxoacyl-[acyl-carrier-protein] reductase (n-C12:0), EC 1.1.1.100
   3-Oxododecanoyl-[acyl-carrier protein] + H+ + NADPH <-> (R)-3-Hydroxydodecanoyl-[acyl-carrier protein] + NADP+  (cytosol)
   Genes: U3A_RS13350
   MetaNetX MNXR68184

111. 3-hydroxyacyl-[acyl-carrier-protein] dehydratase (n-C12:0), EC 4.2.1.59
   (R)-3-Hydroxydodecanoyl-[acyl-carrier protein] -> H2O + trans-Dodec-2-enoyl-[acyl-carrier protein]  (cytosol)
   MetaNetX MNXR68168

112. enoyl-[acyl-carrier-protein] reductase (NADH) (n-C12:0), EC 1.3.1.9
   H+ + NADH + trans-Dodec-2-enoyl-[acyl-carrier protein] -> Dodecanoyl-ACP (n-C12:0ACP) + NAD+  (cytosol)
   Genes: U3A_RS12265
   MetaNetX MNXR68770

113. 3-oxoacyl-[acyl-carrier-protein] synthase (n-C14:0), EC 2.3.1.41
   Dodecanoyl-ACP (n-C12:0ACP) + H+ + Malonyl-[acyl-carrier protein] -> 3-Oxotetradecanoyl-[acyl-carrier protein] + acyl carrier protein + CO2  (cytosol)
   Genes: U3A_RS12130 and U3A_RS12135
   MetaNetX MNXR81382

114. 3-oxoacyl-[acyl-carrier-protein] reductase (n-C14:0), EC 1.1.1.100
   3-Oxotetradecanoyl-[acyl-carrier protein] + H+ + NADPH <-> (R)-3-Hydroxytetradecanoyl-[acyl-carrier protein] + NADP+  (cytosol)
   Genes: U3A_RS13350
   MetaNetX MNXR68185

115. 3-hydroxyacyl-[acyl-carrier-protein] dehydratase (n-C14:0), EC 4.2.1.59
   (R)-3-Hydroxytetradecanoyl-[acyl-carrier protein] -> H2O + trans-Tetradec-2-enoyl-[acyl-carrier protein]  (cytosol)
   MetaNetX MNXR68170

116. enoyl-[acyl-carrier-protein] reductase (NADH) (n-C14:0), EC 1.3.1.9
   H+ + NADH + trans-Tetradec-2-enoyl-[acyl-carrier protein] -> Myristoyl-ACP (n-C14:0ACP) + NAD+  (cytosol)
   Genes: U3A_RS12265
   MetaNetX MNXR68773

117. 3-oxoacyl-[acyl-carrier-protein] synthase (n-C16:0), EC 2.3.1.41
   H+ + Malonyl-[acyl-carrier protein] + Myristoyl-ACP (n-C14:0ACP) -> 3-Oxohexadecanoyl-[acyl-carrier protein] + acyl carrier protein + CO2  (cytosol)
   Genes: U3A_RS12135 and U3A_RS12130
   MetaNetX MNXR81383

118. 3-oxoacyl-[acyl-carrier-protein] reductase (n-C16:0), EC 1.1.1.100
   3-Oxohexadecanoyl-[acyl-carrier protein] + H+ + NADPH <-> R-3-hydroxypalmitoyl-[acyl-carrier protein] + NADP+  (cytosol)
   Genes: U3A_RS13350
   MetaNetX MNXR68186

119. 3-hydroxyacyl-[acyl-carrier-protein] dehydratase (n-C16:0), EC 4.2.1.59
   R-3-hydroxypalmitoyl-[acyl-carrier protein] -> H2O + trans-Hexadec-2-enoyl-[acyl-carrier protein]  (cytosol)
   MetaNetX MNXR68172

120. enoyl-[acyl-carrier-protein] reductase (NADH) (n-C16:0), EC 1.3.1.9
   H+ + NADH + trans-Hexadec-2-enoyl-[acyl-carrier protein] -> NAD+ + Palmitoyl-ACP (n-C16:0ACP)  (cytosol)
   Genes: U3A_RS12265
   MetaNetX MNXR74372

121. 3-oxoacyl-[acyl-carrier-protein] synthase (n-C18:0), EC 2.3.1.41
   H+ + Malonyl-[acyl-carrier protein] + Palmitoyl-ACP (n-C16:0ACP) -> 3-Oxooctadecanoyl-[acyl-carrier protein] + acyl carrier protein + CO2  (cytosol)
   Genes: U3A_RS12130 and U3A_RS12135
   MetaNetX MNXR79893

122. 3-oxoacyl-[acyl-carrier-protein] reductase (n-C18:0), EC 1.1.1.100
   3-Oxooctadecanoyl-[acyl-carrier protein] + H+ + NADPH <-> (R)-3-Hydroxyoctadecanoyl-[acyl-carrier protein] + NADP+  (cytosol)
   Genes: U3A_RS13350
   MetaNetX MNXR27735

123. 3-hydroxyacyl-[acyl-carrier-protein] dehydratase (n-C18:0), EC 4.2.1.59
   (R)-3-Hydroxyoctadecanoyl-[acyl-carrier protein] -> H2O + trans-octadec-2-enoyl-[acyl-carrier protein]  (cytosol)
   MetaNetX MNXR27736

124. enoyl-[acyl-carrier-protein] reductase (NADH) (n-C18:0), EC 1.3.1.9
   H+ + NADH + trans-octadec-2-enoyl-[acyl-carrier protein] -> NAD+ + Octadecanoyl-ACP (n-C18:0ACP)  (cytosol)
   Genes: U3A_RS12265
   MetaNetX MNXR27738

Subsystem: Fatty acid synthesis